AGORA2 Escherichia coli 2867750: Drug metabolism (part 1 of 2)
Organism: Escherichia coli 2867750
185 reactions and 4 genes.

1. 1-hydroxy S-ibuprofen beta-glucuronidase (1HIBUP_S_GLCAASE)
   1-hydroxy S-ibuprofen-glucuronide + Water → 1-hydroxy S-ibuprofen + D-glucuronate + proton  (cytosol)
   Genes: 1116031.3.1874_56.peg

2. 1-OH-midazolam-glucuronide beta-glucuronidase (1HMDGLUC_GLCAASE)
   1-OH-midazolam-glucuronide + Water → 1-OH-midazolam + D-glucuronate  (cytosol)
   Genes: 1116031.3.1874_56.peg

3. 2-hydroxy-atorvastatin-acyl-glucuronide beta-glucuronidase (2HATVACIDGLUC_GLCAASE)
   2-hydroxy-atorvastatin-acyl-glucuronide + Water → 2-hydroxy-atorvastatin-acid / ortho-hydroxy-atorvastatin acid + D-glucuronate + proton  (cytosol)
   Genes: 1116031.3.1874_56.peg

4. 2-hydroxy-atorvastatin-lactone-glucuronide beta-glucuronidase (2HATVLACGLUC_GLCAASE)
   2-hydroxy-atorvastatin-lactone-glucuronide + Water → 2-hydroxy-atorvastatin-lactone / ortho-hydroxy-atorvastatin lactone + D-glucuronate  (cytosol)
   Genes: 1116031.3.1874_56.peg

5. 2-hydroxy-S-ibuprofen beta-glucuronidase (2HIBUP_S_GLCAASE)
   2-hydroxy S-ibuprofen-glucuronide + Water → 2-hydroxy-S-ibuprofen + D-glucuronate + proton  (cytosol)
   Genes: 1116031.3.1874_56.peg

6. 2-Hydroxy Carbamazepine Glucuronide beta-glucuronidase (2OH_CBZ_GLC_GLCAASE)
   2-Hydroxy Carbamazepine Glucuronide + Water → 2-Hydroxycarbamazepine + D-glucuronate  (cytosol)
   Genes: 1116031.3.1874_56.peg

7. 2-Hydroxymetronidazole Glucuronide beta-glucuronidase (2OH_MTZ_GLC_GLCAASE)
   2-Hydroxymetronidazole Glucuronide + Water → 2-Hydroxymetronidazole + D-glucuronate  (cytosol)
   Genes: 1116031.3.1874_56.peg

8. 3-hydroxy S-ibuprofen beta-glucuronidase (3HIBUP_S_GLCAASE)
   3-hydroxy S-ibuprofen-glucuronide + Water → 3-hydroxy S-ibuprofen + D-glucuronate + proton  (cytosol)
   Genes: 1116031.3.1874_56.peg

9. 3-Hydroxy Carbamazepine Glucuronide beta-glucuronidase (3OH_CBZ_GLC_GLCAASE)
   3-Hydroxy Carbamazepine Glucuronide + Water → 3-Hydroxycarbamazepine + D-glucuronate  (cytosol)
   Genes: 1116031.3.1874_56.peg

10. 3-Hydroxydesloratadine Glucuronide beta-glucuronidase (3OH_DLOR_GLC_GLCAASE)
   3-Hydroxydesloratadine Glucuronide + Water → 3-Hydroxydesloratadine + D-glucuronate  (cytosol)
   Genes: 1116031.3.1874_56.peg

11. 3-Hydroxy N-Desethylamiodarone Glucuronide (3-Hydroxy_MDEA_Glc) (M15) beta-glucuronidase (3OH_MDEA_GLC_GLCAASE)
   3-Hydroxy N-Desethylamiodarone Glucuronide (3-Hydroxy_MDEA_Glc) (M15) + Water → 3-Hydroxy N-Desethylamiodarone (3-Hydroxy_MDEA) (M8) + D-glucuronate  (cytosol)
   Genes: 1116031.3.1874_56.peg

12. 3-Hydroxymorphinan O-Glucuronide beta-glucuronidase (3OH_MXN_GLC_GLCAASE)
   3-Hydroxymorphinan O-Glucuronide + Water → 3-Hydroxymorphinan + D-glucuronate  (cytosol)
   Genes: 1116031.3.1874_56.peg

13. 4-Dehydroxytempol 1-O-Glucuronide beta-glucuronidase (4DH_TPNO_1GLC_GLCAASE)
   4-Dehydroxytempol 1-O-Glucuronide + Water → 4-Dehydroxytempol + D-glucuronate + proton  (cytosol)
   Genes: 1116031.3.1874_56.peg

14. 4-OH-midazolam-glucuronide beta-glucuronidase (4HMDGLUC_GLCAASE)
   4-OH-midazolam-glucuronide + Water → 4-OH-midazolam + D-glucuronate  (cytosol)
   Genes: 1116031.3.1874_56.peg

15. 4-Hydroxydiclofenac Glucuronide beta-glucuronidase (4OH_DCF_GLC_GLCAASE)
   4-Hydroxydiclofenac Glucuronide + Water → 4-Hydroxydiclofenac + D-glucuronate + proton  (cytosol)
   Genes: 1116031.3.1874_56.peg

16. 4-Hydroxybenzyl Ketoprofen Glucuronide beta-glucuronidase (4OH_KP_GLC_GLCAASE)
   4-Hydroxybenzyl Ketoprofen Glucuronide + Water → 4-Hydroxybenzyl Ketoprofen + D-glucuronate + proton  (cytosol)
   Genes: 1116031.3.1874_56.peg

17. 4-Hydroxy Levamisole Glucuronide beta-glucuronidase (4OH_LEVOLE_GLC_GLCAASE)
   4-Hydroxy Levamisole Glucuronide + Water → 4-Hydroxy Levamisole (M1) + D-glucuronate  (cytosol)
   Genes: 1116031.3.1874_56.peg

18. 4-Hydroxymethamphetamine Glucuronide beta-glucuronidase (4OH_METH_GLC_GLCAASE)
   4-Hydroxymethamphetamine Glucuronide + Water → 4-Hydroxymethamphetamine + D-glucuronate + proton  (cytosol)
   Genes: 1116031.3.1874_56.peg

19. 4-Hydroxypropranolol Glucuronide beta-glucuronidase (4OH_PROPL_GLC_GLCAASE)
   4-Hydroxypropranolol Glucuronide + Water → 4-Hydroxypropanolol + D-glucuronate  (cytosol)
   Genes: 1116031.3.1874_56.peg

20. 4-Hydroxy Triazolam Glucuronide beta-glucuronidase (4OH_TRZ_GLC_GLCAASE)
   4-Hydroxy Triazolam Glucuronide + Water → 4-Hydroxytriazolam + D-glucuronate  (cytosol)
   Genes: 1116031.3.1874_56.peg

21. 4-Hydroxyvoriconazole Glucuronide beta-glucuronidase (4OH_VCZ_GLC_GLCAASE)
   4-Hydroxyvoriconazole Glucuronide + Water → 4-Hydroxyvoriconazole + D-glucuronate + proton  (cytosol)
   Genes: 1116031.3.1874_56.peg

22. Dihydrouracil Dehydrogenase (NADP) (5,6-dihydro-fluorouracil) (56DFURADH)
   5,6-Dihydro-5-fluorouracil + Nicotinamide adenine dinucleotide phosphate ⇌ 5-Fluorouracil + proton + Nicotinamide adenine dinucleotide phosphate - reduced  (cytosol)
   Genes: 1116031.3.2504_36.peg

23. 5-hydroxy-fluvastatin-glucuronide beta-glucuronidase (5OHFVSGLU_GLCAASE)
   5-hydroxy-fluvastatin-glucuronide + Water → 5-hydroxy-fluvastatin + D-glucuronate  (cytosol)
   Genes: 1116031.3.1874_56.peg

24. 5-Hydroxy-Sulfapyridine-O-Glucuronide beta-glucuronidase (5OH_SULFP_GLC_GLCAASE)
   5-Hydroxy-Sulfapyridine-O-Glucuronide + Water → 5-Hydroxy-Sulfapyridine + D-glucuronate + proton  (cytosol)
   Genes: 1116031.3.1874_56.peg

25. 6-beta-OH-gliclazide-glucuronide beta-glucuronidase (6BHGLZGLC_GLCAASE)
   6-beta-OH-gliclazide-glucuronide + Water → 6-beta-OH-gliclazide + D-glucuronate  (cytosol)
   Genes: 1116031.3.1874_56.peg

26. 6-hydroxy-fluvastatin-glucuronide beta-glucuronidase (6OHFVSGLU_GLCAASE)
   6-hydroxy-fluvastatin-glucuronide + Water → 6-hydroxy-fluvastatin + D-glucuronate  (cytosol)
   Genes: 1116031.3.1874_56.peg

27. 7-beta-OH-gliclazide beta-glucuronidase (7BHGLZ_GLCAASE)
   7-beta-OH-gliclazide-glucuronide + Water → 7-beta-OH-gliclazide + D-glucuronate  (cytosol)
   Genes: 1116031.3.1874_56.peg

28. 7-hydroxy-Efavirenz Glucuronide beta-glucuronidase (7OH_EFV_GLC_GLCAASE)
   7-hydroxy-Efavirenz Glucuronide + Water → 7-hydroxy-Efavirenz + D-glucuronate + proton  (cytosol)
   Genes: 1116031.3.1874_56.peg

29. 8 14-Dihydroxyefavirenz Glucuronide beta-glucuronidase (814DIOH_EFV_GLC_GLCAASE)
   8,14-Dihydroxyefavirenz Glucuronide + Water → 8,14-Dihydroxyefavirenz + D-glucuronate + proton  (cytosol)
   Genes: 1116031.3.1874_56.peg

30. 8-hydroxy-Efavirenz Glucuronide beta-glucuronidase (8OH_EFV_GLC_GLCAASE)
   8-hydroxy-Efavirenz Glucuronide + Water → 8-hydroxy-Efavirenz + D-glucuronate + proton  (cytosol)
   Genes: 1116031.3.1874_56.peg

31. 5-aminosalicylic acid acetylation (AC5ASAc)
   5-Aminosalicylic Acid (Mesalamine) + Acetyl-CoA → N-Acetyl-5-Aminosalicylic Acid + Coenzyme A  (cytosol)
   Genes: 1116031.3.1665_48.peg

32. Acetaminophen glucuronide beta-glucuronidase (ACMPGLU_GLCAASE)
   Acetaminophen glucuronide + Water → acetaminophen/ paracetamol + D-glucuronate  (cytosol)
   Genes: 1116031.3.1874_56.peg

33. Acetaminophen Glucuronide beta-glucuronidase (ACMP_GLC_GLCAASE)
   Acetaminophen Glucuronide + Water → acetaminophen/ paracetamol + D-glucuronate  (cytosol)
   Genes: 1116031.3.1874_56.peg

34. Acetyl 4-Aminobenzoylglycine Glucuronide beta-glucuronidase (AC_AMN_B_GLY_GLC_GLCAASE)
   Acetyl 4-Aminobenzoylglycine Glucuronide + Water → Acetyl 4-Aminobenzoylglycine + D-glucuronate  (cytosol)
   Genes: 1116031.3.1874_56.peg

35. Glycerone Phosphate Phosphohydrolase (Fostamatinib), periplasmatic (ALKP_R788epp)
   O2 [periplasm] + R788 (Fostamatinib) [periplasm] → Carbon dioxide [periplasm] + proton [cytosol] + hydrogenphosphate [cytosol] + R406 [periplasm]

36. 4-Hydroxyalprazolam Glucuronide beta-glucuronidase (ALPZ_4OH_GLC_GLCAASE)
   4-Hydroxyalprazolam Glucuronide + Water → 4-Hydroxyalprazolam + D-glucuronate  (cytosol)
   Genes: 1116031.3.1874_56.peg

37. Alpha-Hydroxyalprazolam Glucuronide beta-glucuronidase (ALPZ_AOH_GLC_GLCAASE)
   Alpha-Hydroxyalprazolam Glucuronide + Water → Alpha-Hydroxyalprazolam + D-glucuronate  (cytosol)
   Genes: 1116031.3.1874_56.peg

38. Desmethylalfentanil Glucuronide (AM14 Glucuronide) beta-glucuronidase (AM14_GLC_GLCAASE)
   Desmethylalfentanil Glucuronide (AM14 Glucuronide) + Water → Desmethylalfentanil (AM14) + D-glucuronate + proton  (cytosol)
   Genes: 1116031.3.1874_56.peg

39. AM1c-glucuronide (cyclosporine) beta-glucuronidase (AM1CGLC_GLCAASE)
   AM1c-glucuronide (cyclosporine) + Water → AM1c (cyclosporine) + D-glucuronate  (cytosol)
   Genes: 1116031.3.1874_56.peg

40. N-(4-Hydroxyphenyl)Propanamide Glucuronide (AM5 Glucuronide) beta-glucuronidase (AM5_GLC_GLCAASE)
   N-(4-Hydroxyphenyl)Propanamide Glucuronide (AM5 Glucuronide) + Water → N-(4-Hydroxyphenyl)Propanamide (AM5) + D-glucuronate + proton  (cytosol)
   Genes: 1116031.3.1874_56.peg

41. Desmethylnoralfentanil Glucuronide (AM6 Glucuronide) beta-glucuronidase (AM6_GLC_GLCAASE)
   Desmethylnoralfentanil Glucuronide (AM6 Glucuronide) + Water → Desmethylnoralfentanil (AM6) + D-glucuronate + proton  (cytosol)
   Genes: 1116031.3.1874_56.peg

42. Carboxylamiodarone Glucuronide (M19) beta-glucuronidase (AMIO_C_GLC_GLCAASE)
   Carboxylamiodarone Glucuronide (M19) + Water → Carboxylamiodarone (M12) + D-glucuronate + proton  (cytosol)
   Genes: 1116031.3.1874_56.peg

43. Amiodarone Glucuronide (M16) beta-glucuronidase (AMIO_GLC_GLCAASE)
   Amiodarone Glucuronide (M16) + Water → Amiodarone + D-glucuronate + proton  (cytosol)
   Genes: 1116031.3.1874_56.peg

44. Amantadine M6 Glucuronide beta-glucuronidase (AMNTD_M6_GLC_GLCAASE)
   Amantadine M6 Glucuronide + Water → Oxidation Product Of M3 M6 + D-glucuronate  (cytosol)
   Genes: 1116031.3.1874_56.peg

45. 4-Aminobenzoylglycine Glucuronide beta-glucuronidase (AMN_B_GLY_GLC_GLCAASE)
   4-Aminobenzoylglycine Glucuronide + Water → 4-Aminobenzoylglycine + D-glucuronate  (cytosol)
   Genes: 1116031.3.1874_56.peg

46. atorvastatin-acyl-glucuronide / G2 beta-glucuronidase (ATVACYLGLUC_GLCAASE)
   atorvastatin-acyl-glucuronide / G2 → atorvastatin-lactone + D-glucuronate  (cytosol)
   Genes: 1116031.3.1874_56.peg

47. atorvastatin-ether-glucuronide -G1 beta-glucuronidase (ATVETHGLUC_GLCAASE)
   atorvastatin-ether-glucuronide -G1 + 2 Water → atorvastatin-acid + 2 D-glucuronate  (cytosol)
   Genes: 1116031.3.1874_56.peg

48. atorvastatin-lactone-ether-glucuronide / G3 beta-glucuronidase (ATVLACGLUC_GLCAASE)
   atorvastatin-lactone-ether-glucuronide / G3 + Water → atorvastatin-lactone + D-glucuronate  (cytosol)
   Genes: 1116031.3.1874_56.peg

49. Bis-(P-Hydroxy-Phenyl)-Pyridyl-2-Methane Glucuronide beta-glucuronidase (BHPM_GLC_GLCAASE)
   Bis-(P-Hydroxy-Phenyl)-Pyridyl-2-Methane Glucuronide + Water → (Bis-(P-Hydroxyphenyl)-Pyridyl-2-Methane + D-glucuronate + proton  (cytosol)
   Genes: 1116031.3.1874_56.peg

50. BILR M10 beta-glucuronidase (BILR_M10_GLCAASE)
   BILR M10 + Water → BILR 355 + D-glucuronate + proton  (cytosol)
   Genes: 1116031.3.1874_56.peg

51. BILR M12 beta-glucuronidase (BILR_M12_GLCAASE)
   BILR M12 + Water → BILR M7 + D-glucuronate + proton  (cytosol)
   Genes: 1116031.3.1874_56.peg

52. BILR M15 beta-glucuronidase (BILR_M15_GLCAASE)
   BILR M15 + Water → BILR M14 + D-glucuronate + proton  (cytosol)
   Genes: 1116031.3.1874_56.peg

53. BILR M16 beta-glucuronidase (BILR_M16_GLCAASE)
   BILR M16 + Water → BILR 355 + D-glucuronate + proton  (cytosol)
   Genes: 1116031.3.1874_56.peg

54. Bosentan Glucuronide beta-glucuronidase (BSN_GLC_GLCAASE)
   Bosentan Glucuronide + Water → Bosentan + D-glucuronate + proton  (cytosol)
   Genes: 1116031.3.1874_56.peg

55. Benzoic Acid Glucuronide beta-glucuronidase (BZ_GLC_GLCAASE)
   Benzoic Acid Glucuronide + Water → benzoate + D-glucuronate + proton  (cytosol)
   Genes: 1116031.3.1874_56.peg

56. Chloramphenicol Microbiota nitroreduction, periplasmatic (CAP_NRepp)
   Chloramphenicol [periplasm] + proton [cytosol] + Nicotinamide adenine dinucleotide phosphate - reduced [cytosol] ⇌ Water [cytosol] + Nicotinamide adenine dinucleotide phosphate [cytosol] + Nitrosochloramphenicol [periplasm]

57. S-carboxy ibuprofen beta-glucuronidase (CARIBUP_S_GLCAASE)
   S-carboxy ibuprofen glucuronide + Water → S-carboxy ibuprofen + D-glucuronate + proton  (cytosol)
   Genes: 1116031.3.1874_56.peg

58. Carbamazepine Glucuronide beta-glucuronidase (CBZ_GLC_GLCAASE)
   Carbamazepine Glucuronide + Water → Carbamazepine + D-glucuronate  (cytosol)
   Genes: 1116031.3.1874_56.peg

59. Cytochrome Cbb3 oxidase (Ubiquinol), periplasmatic (CCOuqpp)
   4 proton [cytosol] + 0.5 O2 [cytosol] + Ubiquinol-8 [cytosol] → Water [cytosol] + 4 proton [periplasm] + Ubiquinone-8 [cytosol]

60. CD6168 Glucuronide beta-glucuronidase (CD6168_GLC_GLCAASE)
   CD6168 Glucuronide + Water → CD6168 + D-glucuronate + 2 proton  (cytosol)
   Genes: 1116031.3.1874_56.peg

61. Chloramphenicol 3-Glucuronide beta-glucuronidase (CHLPHNCL_GLC_GLCAASE)
   Chloramphenicol 3-Glucuronide + Water → Chloramphenicol + D-glucuronate  (cytosol)
   Genes: 1116031.3.1874_56.peg

62. Carboxycelecoxib Glucuronide beta-glucuronidase (CLCXB_C_GLC_GLCAASE)
   Carboxycelecoxib Glucuronide + Water → Carboxycelecoxib + D-glucuronate + proton  (cytosol)
   Genes: 1116031.3.1874_56.peg

63. Celecoxib Glucuronide beta-glucuronidase (CLCXB_GLC_GLCAASE)
   Celecoxib Glucuronide + Water → Celecoxib + D-glucuronate  (cytosol)
   Genes: 1116031.3.1874_56.peg

64. Clopidogrel Acyl-Beta-D-Glucuronide beta-glucuronidase (CLOBI_GLC_GLCAASE)
   Clopidogrel Acyl-Beta-D-Glucuronide + Water → Clopidogrel Carboxylic Acid + D-glucuronate  (cytosol)
   Genes: 1116031.3.1874_56.peg

65. cerivastatin-M1-glucuronide beta-glucuronidase (CVM1GLUC_GLCAASE)
   cerivastatin-M1-glucuronide + Water → cerivastatin-M1 + D-glucuronate  (cytosol)
   Genes: 1116031.3.1874_56.peg

66. cerivastatin-M23-glucuronide beta-glucuronidase (CVM23GLUC_GLCAASE)
   cerivastatin-M23-glucuronide + Water → cerivastatin-M23 + D-glucuronate  (cytosol)
   Genes: 1116031.3.1874_56.peg

67. Clonazepam Microbiota nitroreduction, periplasmatic (CZP_NRepp)
   Clonazepam [periplasm] + 3 proton [cytosol] + 3 Nicotinamide adenine dinucleotide phosphate - reduced [cytosol] ⇌ 7-Aminoclonazepam [periplasm] + 2 Water [cytosol] + 3 Nicotinamide adenine dinucleotide phosphate [cytosol]

68. Deaminated Amiodarone Glucuronide (M14) beta-glucuronidase (DAA_GLC_GLCAASE)
   Deaminated Amiodarone Glucuronide (M14) + Water → Deaminated Amiodarone (M5) + D-glucuronate  (cytosol)
   Genes: 1116031.3.1874_56.peg

69. Diclofenac Acyl Glucuronide beta-glucuronidase (DCF_GLC_GLCAASE)
   Diclofenac Acyl Glucuronide + Water → Diclofenac + D-glucuronate + proton  (cytosol)
   Genes: 1116031.3.1874_56.peg

70. Di-N-Desethylamiodarone Glucuronide Conjugate (DDEA_Glc) beta-glucuronidase (DDEA_GLC_GLCAASE)
   Di-N-Desethylamiodarone Glucuronide Conjugate (DDEA_Glc) + Water → Di-N-Desethylamiodarone (DDEA) + D-glucuronate  (cytosol)
   Genes: 1116031.3.1874_56.peg

71. Desmethylastemozole Glucuronide beta-glucuronidase (DES_ASTZL_GLC_GLCAASE)
   Desmethylastemozole Glucuronide + Water → Desmethylastemizole + D-glucuronate  (cytosol)
   Genes: 1116031.3.1874_56.peg

72. Digoxin 16-Glucuronide beta-glucuronidase (DIGOXIN_GLC_GLCAASE)
   Digoxin 16-Glucuronide + Water → Digoxin + D-glucuronate + proton  (cytosol)
   Genes: 1116031.3.1874_56.peg

73. Deleobuvir Glucuronide beta-glucuronidase (DLB_GLC_GLCAASE)
   Deleobuvir Glucuronide + Water → Deleobuvir + D-glucuronate + 2 proton  (cytosol)
   Genes: 1116031.3.1874_56.peg

74. Donepezil Metabolite M11 beta-glucuronidase (DNPZ_M11_GLCAASE)
   Donepezil Metabolite M11 + Water → 6-O-Desmethyldonepezil + D-glucuronate  (cytosol)
   Genes: 1116031.3.1874_56.peg

75. Donepezil Metabolite M12 beta-glucuronidase (DNPZ_M12_GLCAASE)
   Donepezil Metabolite M12 + Water → 5-O-Desmethyl Donepezil + D-glucuronate  (cytosol)
   Genes: 1116031.3.1874_56.peg

76. Donepezil Metabolite M13 beta-glucuronidase (DNPZ_M13_GLCAASE)
   Donepezil Metabolite M13 + Water → Donepezil Metabolite M9 + D-glucuronate  (cytosol)
   Genes: 1116031.3.1874_56.peg

77. Donepezil Metabolite M14 beta-glucuronidase (DNPZ_M14_GLCAASE)
   Donepezil Metabolite M14 + Water → Donepezil Metabolite M9 + D-glucuronate  (cytosol)
   Genes: 1116031.3.1874_56.peg

78. Etravarine Dihydroxylated Glucuronide beta-glucuronidase (DOH_ETR_GLC_GLCAASE)
   Etravarine Dihydroxylated Glucuronide + Water → Etravarine Dihydroxylated (M4, M5, M6) + D-glucuronate + proton  (cytosol)
   Genes: 1116031.3.1874_56.peg

79. Dihydroxyvoriconazole Glucuronide beta-glucuronidase (DOH_VCZ_GLC_GLCAASE)
   Dihydroxyvoriconazole Glucuronide + Water → Dihydroxyvoriconazole + D-glucuronate + proton  (cytosol)
   Genes: 1116031.3.1874_56.peg

80. Dextrorphan O-Glucuronide beta-glucuronidase (DXO_GLC_GLCAASE)
   Dextrorphan O-Glucuronide + Water → Dextrorphan + D-glucuronate + proton  (cytosol)
   Genes: 1116031.3.1874_56.peg

81. Efavirenz Glucuronide beta-glucuronidase (EFV_GLC_GLCAASE)
   Efavirenz Glucuronide + Water → Efavirenz + D-glucuronate + proton  (cytosol)
   Genes: 1116031.3.1874_56.peg

82. Eltrombopag Glucuronide (M2) beta-glucuronidase (ELTR_GLC_GLCAASE)
   Eltrombopag Glucuronide (M2) + Water → Eltrombopag + D-glucuronate + proton  (cytosol)
   Genes: 1116031.3.1874_56.peg

83. Eltrombopag M4 (Glucuronide Conjugate) beta-glucuronidase (ELTR_M4_GLCAASE)
   Eltrombopag M4 (Glucuronide Conjugate) + Water → D-glucuronate + proton + Sb_Y (Intermediate Of M4)  (cytosol)
   Genes: 1116031.3.1874_56.peg

84. Estradiol-17-glucuronide beta-glucuronidase (ESTRADIOLGLC_GLCAASE)
   17beta-estradiol 3-glucosiduronic acid + Water → Estradiol c + D-glucuronate + proton  (cytosol)
   Genes: 1116031.3.1874_56.peg

85. Estriol-16-glucuronide beta-glucuronidase (ESTRIOLGLC_GLCAASE)
   16-Glucuronide-estriol + Water → Estriol c + D-glucuronate + proton  (cytosol)
   Genes: 1116031.3.1874_56.peg

86. Estrone-3-glucuronide beta-glucuronidase (ESTRONEGLC_GLCAASE)
   estrone 3-glucosiduronic acid + Water → Estrone cytosol + D-glucuronate + proton  (cytosol)
   Genes: 1116031.3.1874_56.peg

87. Ezetimibe Glucuronide beta-glucuronidase (EZTMB_GLC_GLCAASE)
   Ezetimibe Glucuronide + Water → Ezetimibe + D-glucuronate  (cytosol)
   Genes: 1116031.3.1874_56.peg

88. Cytosine Deaminase (5-Fluorocytosine) (FCSND)
   5-Fluorocytosine + Water + proton → 5-Fluorouracil + Ammonium  (cytosol)
   Genes: 1116031.3.338.peg

89. Cytosine Deaminase (5-Fluorocytosine), periplasmatic (FCSNDepp)
   5-Fluorocytosine + Water + proton → 5-Fluorouracil + Ammonium  (periplasm)

90. fluvstatin-glucuronide beta-glucuronidase (FVSGLUC_GLCAASE)
   fluvstatin-glucuronide + Water → fluvastatin + D-glucuronate  (cytosol)
   Genes: 1116031.3.1874_56.peg

91. des-isopropyl-dihydro-fluvastatin-tetranor-glucuronide beta-glucuronidase (FVSTETGLU_GLCAASE)
   des-isopropyl-dihydro-fluvastatin-tetranor-glucuronide + Water → des-isopropyl-dihydro-fluvastatin-tetranor + D-glucuronate  (cytosol)
   Genes: 1116031.3.1874_56.peg

92. Galantamine Glucuronide beta-glucuronidase (GLTMN_GLC_GLCAASE)
   Galantamine Glucuronide + Water → D-glucuronate + Galantamine  (cytosol)
   Genes: 1116031.3.1874_56.peg

93. Gemfibrozil 1-O-Beta-Glucuronide beta-glucuronidase (GMFL_GLC_GLCAASE)
   Gemfibrozil 1-O-Beta-Glucuronide + Water → D-glucuronate + Gemfibrozil + proton  (cytosol)
   Genes: 1116031.3.1874_56.peg

94. M3 Glucuronide beta-glucuronidase (GMFL_MIII_GLC_GLCAASE)
   M3 Glucuronide + Water → D-glucuronate + Gemfibrozil M3 (Benzoic Acid Metabolite) + proton  (cytosol)
   Genes: 1116031.3.1874_56.peg